Glyoxylate and dicarboxylate metabolism - Streptomyces sp. SCPE 10
KEGG pathway stsc00630
Organism: Streptomyces sp. SCPE 10
The steps and any description are KEGG's general ones. This genome's genes are matched to them by orthology.
Only part of this genome's gene assignments is listed here.
Class: Metabolism > Carbohydrate metabolism

[Reactions]
Glycine => Ammonia. Glycine + Tetrahydrofolate + NAD+ <=> 5,10-Methylenetetrahydrofolate + Ammonia + CO2 + NADH + H+ (R01221, EC 1.4.1.27). Catalysed by dihydrolipoyl dehydrogenase: lpdA (ACSP97_10855), lpdA (ACSP97_27905); glycine cleavage system T protein (aminomethyltransferase): gcvT (ACSP97_24705).
N-Formylderivatives => Formate. 10-Formyltetrahydrofolate + H2O <=> Formate + Tetrahydrofolate (R00944, EC 3.5.1.10). Catalysed by formyltetrahydrofolate deformylase: purU (ACSP97_16220).
